Pathway: Biosynthesis of siderophore group nonribosomal peptides - Escherichia coli O44:H18 042 (EAEC)
KEGG pathway elo01053
Organism: Escherichia coli O44:H18 042 (EAEC) (Prokaryotes > Bacteria > Enterobacteria > Escherichia)
Genes are placed on KEGG's reference pathway by orthology. The organism may not use every step.
Class: Metabolism > Metabolism of terpenoids and polyketides

Reactions:
Chorismate <=> Isochorismate (R01717, EC 5.4.4.2). Catalysed by isochorismate synthase: entC (EC042_0631); menaquinone-specific isochorismate synthase: menF (EC042_2509).
Isochorismate => (2S,3S)-2,3-Dihydro-2,3-dihydroxybenzoate. Isochorismate + H2O <=> (2S,3S)-2,3-Dihydro-2,3-dihydroxybenzoate + Pyruvate (R03037, EC 3.3.2.1). Catalysed by bifunctional isochorismate lyase / aryl carrier protein: entB (EC042_0633).
(2S,3S)-2,3-Dihydro-2,3-dihydroxybenzoate => 2,3-Dihydroxybenzoate. (2S,3S)-2,3-Dihydro-2,3-dihydroxybenzoate + NAD+ <=> 2,3-Dihydroxybenzoate + NADH + H+ (R01505, EC 1.3.1.28). Catalysed by 2,3-dihydro-2,3-dihydroxybenzoate dehydrogenase: entA (EC042_0634).
2,3-Dihydroxybenzoate => Enterochelin. 6 ATP + 3 2,3-Dihydroxybenzoate + 3 L-Serine <=> Enterochelin + 6 AMP + 6 Diphosphate (R07644, EC 6.3.2.14). Catalysed by bifunctional isochorismate lyase / aryl carrier protein: entB; enterobactin synthetase component D / holo-[acyl-carrier protein] synthase: entD (EC042_0620); 2,3-dihydroxybenzoate---[aryl-carrier protein] ligase: entE (EC042_0632); L-serine---[L-seryl-carrier protein] ligase: entF (EC042_0624).
Isochorismate => Salicylate. Isochorismate <=> Salicylate + Pyruvate (R06602, EC 4.2.99.21). Catalysed by salicylate synthetase: ybtS (EC042_2208).

Other genes on the map:
EC042_0635: esterase [K24147]
irp5 (EC042_2217): yersiniabactin siderophore biosynthetic protein [K04783; EC 6.3.2.-]
irp2 (EC042_2213): non-ribosomal peptide synthase (yersiniabactin siderophore biosynthetic protein) [K04784]
irp3 (EC042_2215): irp3 protein [K04785]
irp1 (EC042_2214): non-ribosomal peptide synthase (yersiniabactin siderophore biosynthetic protein) [K04786]

Compounds on the reference map, across all species:
Citrate; 2,3-Dihydroxybenzoate; 3,4-Dihydroxybenzoate; Chorismate; Spermidine; Salicylate; Isochorismate; 3-Dehydroshikimate; (2S,3S)-2,3-Dihydro-2,3-dihydroxybenzoate; Enterochelin; Vibriobactin; Pyochelin; Yersiniabactin; Mycobactin S; Corynebactin; Myxochelin A; Myxochelin B; 3,4-Dihydroxybenzoyl-[aryl-carrier protein]; (3,4-Dihydroxybenzoyl)adenylate; N-Citryl-spermidine; N1-(3,4-Dihydroxybenzoyl)-N8-citryl spermidine; N8,N'8-Citryl-bis(spermidine); N1-(3,4-Dihydroxybenzoyl)-N8,N'8-citryl-bis(spermidine); Petrobactin

Related pathways:
Phenylalanine, tyrosine and tryptophan biosynthesis
